One subsystem of gapfilled_cpd15500_c0 (C-CoMP-STC/GEM-mit1002), a genome-scale metabolic model of an organism or community that the file does not name: 11 reactions and 9 genes.
The model file names no subsystems; reactions are grouped by the subsystem or pathway that their identifiers have in BiGG, VMH, KEGG or MetaCyc, so a group may be only a fragment of its pathway.

reaction | equation | compartment | EC | gene rule | PMID
1-Deoxy-D-xylulose-5-phosphate isomeroreductase | NADP + 2-C-methyl-D-erythritol4-phosphate <=> NADPH + H+ + 1-deoxy-D-xylulose5-phosphate | cytosol | 1.1.1.267 | 984 | -
(R)-Mevalonate:NADP+ oxidoreductase (CoA acylating) | 2 NADPH + 2 H+ + HMG-CoA => 2 NADP + CoA + Mevalonic acid | cytosol | 1.1.1.34 | 3531 or 776 | -
CTP: 2-C-Methyl-D-erythritol 4-phosphate cytidylyltransferase | CTP + 2-C-methyl-D-erythritol4-phosphate => PPi + 4--cytidine5-diphospho-2-C-methyl-D-erythritol | cytosol | 2.7.7.60 | 611 | -
ATP:4-(Cytidine 5'-diphospho)-2-C-methyl-D-erythritol 2-phosphotransferase | ATP + 4--cytidine5-diphospho-2-C-methyl-D-erythritol => ADP + H+ + 2-phospho-4--cytidine5-diphospho-2-C-methyl-D-erythritol | cytosol | 2.7.1.148 | 1449 | -
2-Phospho-4-(cytidine 5'-diphospho)-2-C-methyl-D-erythritol CMP-lyase (cyclizing) | 2-phospho-4--cytidine5-diphospho-2-C-methyl-D-erythritol <=> CMP + 2-C-methyl-D-erythritol2-4-cyclodiphosphate | cytosol | 4.6.1.12 | 610 | -
(E)-4-hydroxy-3-methylbut-2-en-1-yl-diphosphate:oxidized ferredoxinoxidoreductase (hydrating) | 2 H+ + 2-C-methyl-D-erythritol2-4-cyclodiphosphate + 2 Reducedferredoxin => H2O + 1-Hydroxy-2-methyl-2-butenyl 4-diphosphate + 2 Oxidizedferredoxin | cytosol | 1.17.7.1 | - | -
1-hydroxy-2-methyl-2-(E)-butenyl 4-diphosphate reductase (dmpp) | NADH + H+ + 1-Hydroxy-2-methyl-2-butenyl 4-diphosphate => H2O + NAD + DMAPP | cytosol | 1.17.1.2 | 2649 | -
Dimethylallyl-diphosphate:isopentenyl-diphosphate | Isopentenyldiphosphate + DMAPP => PPi + H+ + Geranyldiphosphate | cytosol | 2.5.1.1 | - | -
Geranyl-diphosphate:isopentenyl-diphosphate geranyltrans-transferase | Isopentenyldiphosphate + Geranyldiphosphate => PPi + H+ + Farnesyldiphosphate | cytosol | 2.5.1.10 | 2602 | -
(2E,6E)-farnesyl-diphosphate:isopentenyl-diphosphate farnesyltranstransferase (adding 5 isopentenyl units) | 5 Isopentenyldiphosphate + Farnesyldiphosphate => 5 PPi + 5 H+ + Farnesylfarnesylgeraniol | cytosol | 2.5.1.90 | 559 | -
isopentenyl-diphosphate:NAD(P)+ oxidoreductase | NADPH + H+ + 1-Hydroxy-2-methyl-2-butenyl 4-diphosphate => H2O + NADP + Isopentenyldiphosphate | cytosol | 1.17.1.2 | 2649 | -

Genes: 984, 3531, 776, 610, 1449, 2649, 611, 2602, 559

Subsystem: Terpenoid backbone biosynthesis